Path2Models BMID000000141548: Citrate cycle (TCA cycle)
Organism: Mycobacterium smegmatis (strain ATCC 700084 / mc(2)155)
25 reactions and 41 genes.
The model assigns no subsystems; reactions are grouped by the KEGG pathway of their KEGG reaction, so a group may be only a fragment of its pathway. Arrows are two-way because the pipeline did not curate directions.

reaction | equation | compartment | EC | gene rule | PMID
oxalosuccinate carboxy-lyase (2-oxoglutarate-forming) | H(+) + oxalatosuccinate(3-) ⇌ CO(2) + 2-oxoglutarate | intracellular | 1.1.1.41, 1.1.1.42, 4.1.1.- | MSMEG_1654 | -
2-oxoglutarate:ferredoxin oxidoreductase (decarboxylating) | 2 H(+) + CO(2) + 2 reduced ferredoxin + succinyl-CoA(5-) ⇌ CoA + 2 oxidized ferredoxin + 2-oxoglutarate | intracellular | 1.2.7.3 | MSMEG_4645 or MSMEG_4646 or MSMEG_0903 or MSMEG_1735 or MSMEG_4023 or MSMEG_4283 | -
Isocitrate:NAD+ oxidoreductase (decarboxylating) | NAD(+) + isocitrate(3-) ⇌ NADH(2-) + CO(2) + 2-oxoglutarate | intracellular | 1.1.1.286, 1.1.1.41 | MSMEG_1654 | -
R00621 | 2 H(+) + 2-oxoglutarate + Thiamine diphosphate ⇌ CO(2) + 3-Carboxy-1-hydroxypropyl-ThPP | intracellular | 1.2.4.2 | MSMEG_0903 or MSMEG_1735 or MSMEG_4023 or MSMEG_4283 or MSMEG_4645 or MSMEG_4646 | -
R03316 | [Dihydrolipoyllysine-residue succinyltransferase] S-succinyldihydrolipoyllysine + Thiamine diphosphate ⇌ 3-Carboxy-1-hydroxypropyl-ThPP + Enzyme N6-(lipoyl)lysine | intracellular | 1.2.4.2 | MSMEG_0903 or MSMEG_1735 or MSMEG_4023 or MSMEG_4283 or MSMEG_4645 or MSMEG_4646 | -
R03270 | H(+) + [Dihydrolipoyllysine-residue acetyltransferase] S-acetyldihydrolipoyllysine + Thiamine diphosphate ⇌ 2-Hydroxyethyl-ThPP + Enzyme N6-(lipoyl)lysine | intracellular | 1.2.4.1 | MSMEG_2471 or MSMEG_4323 or MSMEG_4711 or MSMEG_4712 or MSMEG_0903 or MSMEG_1735 or MSMEG_4023 or MSMEG_4710 | -
pyruvate:thiamin diphosphate acetaldehydetransferase (decarboxylating) | H(+) + H(+) + pyruvate + Thiamine diphosphate ⇌ CO(2) + 2-Hydroxyethyl-ThPP | intracellular | 1.2.4.1, 2.2.1.6, 4.1.1.1 | MSMEG_2471 or MSMEG_4323 or MSMEG_4711 or MSMEG_4712 or MSMEG_2372 or MSMEG_2373 or MSMEG_4348 or MSMEG_4460 or MSMEG_0903 or MSMEG_1735 or MSMEG_4023 or MSMEG_4710 | -
GTP:oxaloacetate carboxy-lyase (adding GTP;phosphoenolpyruvate-forming) | H(+) + oxaloacetate + GTP ⇌ CO(2) + GDP(2-) + phosphoenolpyruvate | intracellular | 4.1.1.32 | MSMEG_0255 or MSMEG_3097 | -
ITP:oxaloacetate carboxy-lyase (adding ITP; phosphoenolpyruvate-forming) | H(+) + CO(2) + phosphoenolpyruvate + IDP ⇌ ITP(3-) + oxaloacetate | intracellular | 4.1.1.32, 4.1.1.49 | MSMEG_0255 or MSMEG_3097 | -
Succinate:CoA ligase (IDP-forming) | H(+) + phosphate + IDP + succinyl-CoA(5-) ⇌ CoA + succinate(2-) + ITP(3-) | intracellular | 6.2.1.4 | MSMEG_5524 or MSMEG_5525 | -
Succinate:CoA ligase (ADP-forming) | ADP + phosphate + succinyl-CoA(5-) ⇌ CoA + succinate(2-) + ATP | intracellular | 6.2.1.4, 6.2.1.5 | MSMEG_5524 or MSMEG_5525 | -
Succinate:CoA ligase (GDP-forming) | H(+) + CoA + succinate(2-) + GTP ⇌ GDP(2-) + phosphate + succinyl-CoA(5-) | intracellular | 6.2.1.4 | MSMEG_5524 or MSMEG_5525 | -
succinyl-CoA:enzyme N6-(dihydrolipoyl)lysine S-succinyltransferase | dihydrolipoylprotein + succinyl-CoA(5-) ⇌ CoA + [Dihydrolipoyllysine-residue succinyltransferase] S-succinyldihydrolipoyllysine | intracellular | 2.3.1.61 | MSMEG_4283 or MSMEG_0903 or MSMEG_1735 or MSMEG_4023 or MSMEG_4645 or MSMEG_4646 | -
Succinate:ubiquinone oxidoreductase | succinate(2-) + Ubiquinone ⇌ Ubiquinol + fumarate(2-) | intracellular | 1.3.5.1 | MSMEG_0417 or MSMEG_0418 or MSMEG_1669 or MSMEG_1670 or MSMEG_1671 or MSMEG_1672 or MSMEG_1693 | -
(S)-malate hydro-lyase (fumarate-forming) | H2O + fumarate(2-) ⇌ (S)-malate | intracellular | 4.2.1.2 | MSMEG_2985 or MSMEG_5240 | -
acetyl-CoA:oxaloacetate C-acetyltransferase (thioester-hydrolysing) | H2O + acetyl-CoA(4-) + oxaloacetate ⇌ H(+) + CoA + citrate | intracellular | 2.3.3.1, 2.3.3.3, 4.1.3.7 | MSMEG_4035 or MSMEG_5672 or MSMEG_5676 or MSMEG_6647 or MSMEG_2667 or MSMEG_4713 or MSMEG_5064 or MSMEG_6644 | -
citrate hydro-lyase (cis-aconitate-forming) | H2O + cis-aconitate(3-) ⇌ citrate | intracellular | 4.2.1.3, 4.2.1.4 | MSMEG_1112 or MSMEG_3143 | -
acetyl-CoA:oxaloacetate C-acetyltransferase [(pro-S)-carboxymethyl-forming, ADP-phosphorylating] | CoA + citrate + ATP ⇌ acetyl-CoA(4-) + oxaloacetate + ADP + phosphate | intracellular | 2.3.3.8, 4.1.3.6 | MSMEG_4035 or MSMEG_5672 or MSMEG_5676 or MSMEG_6647 or MSMEG_2667 or MSMEG_4713 or MSMEG_5064 or MSMEG_6644 | -
acetyl-CoA:enzyme N6-(dihydrolipoyl)lysine S-acetyltransferase | dihydrolipoylprotein + acetyl-CoA(4-) ⇌ CoA + [Dihydrolipoyllysine-residue acetyltransferase] S-acetyldihydrolipoyllysine | intracellular | 2.3.1.12 | MSMEG_4710 or MSMEG_0903 or MSMEG_1735 or MSMEG_2471 or MSMEG_4023 or MSMEG_4323 or MSMEG_4711 or MSMEG_4712 | -
pyruvate:ferredoxin 2-oxidoreductase (CoA-acetylating) | H(+) + CO(2) + reduced ferredoxin + acetyl-CoA(4-) ⇌ CoA + oxidized ferredoxin + pyruvate | intracellular | 1.2.7.-, 1.2.7.1 | MSMEG_0903 or MSMEG_1735 or MSMEG_2471 or MSMEG_4023 or MSMEG_4323 or MSMEG_4710 or MSMEG_4711 or MSMEG_4712 | -
Pyruvate:carbon-dioxide ligase (ADP-forming) | pyruvate + ATP + bicarbonate ⇌ H(+) + oxaloacetate + ADP + phosphate | intracellular | 6.4.1.1 | MSMEG_2412 | -
ATP:oxaloacetate carboxy-lyase (transphosphorylating;phosphoenolpyruvate-forming) | CO(2) + ADP + phosphoenolpyruvate ⇌ ATP + oxaloacetate | intracellular | 4.1.1.49 | MSMEG_0255 or MSMEG_3097 | -
enzyme N6-(dihydrolipoyl)lysine:NAD+ oxidoreductase | H(+) + NADH(2-) + Enzyme N6-(lipoyl)lysine ⇌ dihydrolipoylprotein + NAD(+) | intracellular | 1.8.1.4 | MSMEG_0903 or MSMEG_1735 or MSMEG_4023 or MSMEG_4283 or MSMEG_4645 or MSMEG_4646 or MSMEG_2467 or MSMEG_2471 or MSMEG_4323 or MSMEG_4710 or MSMEG_4711 or MSMEG_4712 | -
Isocitrate:NADP+ oxidoreductase | H(+) + oxalatosuccinate(3-) + NADPH ⇌ NADP(+) + isocitrate(3-) | intracellular | 1.1.1.42 | MSMEG_1654 | -
isocitrate hydro-lyase (cis-aconitate-forming) | H2O + cis-aconitate(3-) ⇌ isocitrate(3-) | intracellular | 4.2.1.3 | MSMEG_1112 or MSMEG_3143 | -